# Triacylglycerol Degradation TG(18:1(11Z)/22:0/18:2(9Z,12Z)) (SMP0013024, PW013888)

Organism: Arabidopsis thaliana
Category: Metabolite Pathway / Metabolic

## Reactions
1. Water + TG(18:1(11Z)/22:0/18:2(9Z,12Z)) => Linoleic acid + Hydrogen Ion + DG(18:1(11Z)/22:0/0:0); catalysed by triacylglycerol lipase (SDP1); EC 3.1.1.3
2. Water + DG(18:1(11Z)/22:0/0:0) => MG(0:0/22:0/0:0) + Hydrogen Ion + cis-Vaccenic acid; catalysed by diglyceride lipase (?); EC 3.1.1.34/3.1.1.79
3. MG(0:0/22:0/0:0) => MG(22:0/0:0/0:0); spontaneous
4. Water + MG(22:0/0:0/0:0) => Glycerol + Hydrogen Ion + Behenic acid; catalysed by acylhydrolase (DSEL); EC 3.1.1.23
5. Glycerol + Adenosine triphosphate <=> Adenosine diphosphate + Hydrogen Ion + Glycerol 3-phosphate; catalysed by glycerol kinase (NHO1); EC 2.7.1.30
6. Transport: Glycerol 3-phosphate [Cytosol] => Glycerol 3-phosphate [Mitochondrial Inner Membrane]; transporter: glycerol 3-phosphate transporter (?)
7. Glycerol 3-phosphate + an electron-transfer quinone => Glycerone phosphate + electron-transfer quinol; catalysed by glycerol-3-phosphate dehydrogenase (SDP6); EC 1.1.5.3

## Linked pathways
diacylglycerol and triacylglycerol biosynthesis via TG(18:1(11Z)/22:0/18:2(9Z,12Z))

## Proteins
glycerol kinase (NHO1, Q9M8L4); acylhydrolase (DSEL, O49523); glycerol 3-phosphate transporter (?, Z0Z000); glycerol-3-phosphate dehydrogenase (SDP6, Q9SS48); diglyceride lipase (?, Z0Z000); triacylglycerol lipase (SDP1, Q9LZA6)

## Metabolites
Adenosine diphosphate; Adenosine triphosphate; Behenic acid; DG(18:1(11Z)/22:0/0:0); Glycerol; Glycerol 3-phosphate; Glycerone phosphate; Hydrogen Ion; Linoleic acid; MG(0:0/22:0/0:0); MG(22:0/0:0/0:0); TG(18:1(11Z)/22:0/18:2(9Z,12Z)); Water; an electron-transfer quinone; cis-Vaccenic acid; electron-transfer quinol

## Summary
In higher plants, the primary seed storage reserve is triacylglycerol rather than carbohydrates. Thus, triacylglycerol degradation is an important pathway from which plants obtain energy for growth. First, triacylglycerol lipase, an enzyme localized to the oil body (storage vacuole) membrane, catalyzes the conversion of a triglyceride into a 1,2-diglyceride. Second, the predicted enzyme diglyceride lipase (coloured orange in the image) is theorized to catalyze the conversion of a 1,2-diglyceride iinto a 2-acylglycerol. Third, a 2-acylglycerol is spontaneously converted into a 1-monoglyceride. Fourth, acylhydrolase catalyzes the conversion of a 1-monoglyceride into glycerol. Fifth, glycerol kinase catalyzes the conversion of glycerol into glycerol 3-phosphate. Sixth, glycerol-3-phosphate dehydrogenase (coloured dark green in the image), localized to the mitochondrial inner membrane, catalyzes the conversion of glycerol 3-phosphate into glycerone phosphate.

## References
PMID 22303259, PMID 21477884, PMID 14756771, PMID 12586344, PMID 11130712, PMID 27862469, PMID 11130713